# Valine, leucine and isoleucine biosynthesis - Lactococcus lactis subsp. cremoris NZ9000
KEGG pathway lln00290
Organism: Lactococcus lactis subsp. cremoris NZ9000 (Prokaryotes > Bacteria > Bacilli > Lactococcus)
Derived from the reference map by orthology, which does not show that the pathway is active here.
Class: Metabolism > Amino acid metabolism

Valine/isoleucine biosynthesis, pyruvate => valine / 2-oxobutanoate => isoleucine (module M00019, complete in this genome):
(1) Pyruvate => (S)-2-Acetolactate. (S)-2-Acetolactate + CO2 <=> 2 Pyruvate (R00226, EC 2.2.1.6). Catalysed by acetolactate synthase I/II/III large subunit: LLNZ_06770, LLNZ_06600; acetolactate synthase I/III small subunit: ilvH (LLNZ_06595).
(2) (S)-2-Acetolactate <=> 3-Hydroxy-3-methyl-2-oxobutanoic acid (R05071, EC 1.1.1.86). Catalysed by ketol-acid reductoisomerase: LLNZ_06590.
(3) 3-Hydroxy-3-methyl-2-oxobutanoic acid <=> (R)-2,3-Dihydroxy-3-methylbutanoate. (R)-2,3-Dihydroxy-3-methylbutanoate + NADP+ <=> 3-Hydroxy-3-methyl-2-oxobutanoic acid + NADPH + H+ (R04440, EC 1.1.1.86). Catalysed by ketol-acid reductoisomerase: LLNZ_06590.
* Alternative to steps 2-3: (S)-2-Acetolactate => (R)-2,3-Dihydroxy-3-methylbutanoate. (R)-2,3-Dihydroxy-3-methylbutanoate + NADP+ <=> (S)-2-Acetolactate + NADPH + H+ (R04439, EC 1.1.1.86). Catalysed by ketol-acid reductoisomerase: LLNZ_06590.
(4) (R)-2,3-Dihydroxy-3-methylbutanoate => 3-Methyl-2-oxobutanoic acid. (R)-2,3-Dihydroxy-3-methylbutanoate <=> 3-Methyl-2-oxobutanoic acid + H2O (R04441, EC 4.2.1.9). Catalysed by dihydroxy-acid dehydratase: LLNZ_06605.
(5) 3-Methyl-2-oxobutanoic acid => L-Valine. L-Valine + 2-Oxoglutarate <=> 3-Methyl-2-oxobutanoic acid + L-Glutamate (R01214, EC 2.6.1.42). Catalysed by branched-chain amino acid aminotransferase: LLNZ_06080.
(6) New starting compound: 2-Oxobutanoate => (S)-2-Aceto-2-hydroxybutanoate. Pyruvate + 2-Oxobutanoate <=> (S)-2-Aceto-2-hydroxybutanoate + CO2 (R08648, EC 2.2.1.6). Catalysed by acetolactate synthase I/II/III large subunit: LLNZ_06770, LLNZ_06600; acetolactate synthase I/III small subunit: ilvH.
(7) (S)-2-Aceto-2-hydroxybutanoate <=> (R)-3-Hydroxy-3-methyl-2-oxopentanoate (R05069, EC 1.1.1.86). Catalysed by ketol-acid reductoisomerase: LLNZ_06590.
(8) (R)-3-Hydroxy-3-methyl-2-oxopentanoate <=> (R)-2,3-Dihydroxy-3-methylpentanoate. (R)-2,3-Dihydroxy-3-methylpentanoate + NADP+ <=> (R)-3-Hydroxy-3-methyl-2-oxopentanoate + NADPH + H+ (R05068, EC 1.1.1.86). Catalysed by ketol-acid reductoisomerase: LLNZ_06590.
(9) (R)-2,3-Dihydroxy-3-methylpentanoate => (S)-3-Methyl-2-oxopentanoic acid. (R)-2,3-Dihydroxy-3-methylpentanoate <=> (S)-3-Methyl-2-oxopentanoic acid + H2O (R05070, EC 4.2.1.9). Catalysed by dihydroxy-acid dehydratase: LLNZ_06605.
(10) (S)-3-Methyl-2-oxopentanoic acid => L-Isoleucine. L-Isoleucine + 2-Oxoglutarate <=> (S)-3-Methyl-2-oxopentanoic acid + L-Glutamate (R02199, EC 2.6.1.42). Catalysed by branched-chain amino acid aminotransferase: LLNZ_06080.

Further reactions:
* L-Threonine => 2-Oxobutanoate. L-Threonine <=> 2-Oxobutanoate + Ammonia (R00996, EC 4.3.1.19). Catalysed by threonine dehydratase: LLNZ_06585.
* (R)-2-Methylmalate => 2-Methylmaleate. (R)-2-Methylmalate <=> 2-Methylmaleate + H2O (R03896, EC 4.2.1.35). Catalysed by 3-isopropylmalate/(R)-2-methylmalate dehydratase large subunit: LLNZ_06625; 3-isopropylmalate/(R)-2-methylmalate dehydratase small subunit: leuD (LLNZ_06615).
* 2-Methylmaleate => D-erythro-3-Methylmalate. 2-Methylmaleate + H2O <=> D-erythro-3-Methylmalate (R03898, EC 4.2.1.35). Catalysed by 3-isopropylmalate/(R)-2-methylmalate dehydratase large subunit: LLNZ_06625; 3-isopropylmalate/(R)-2-methylmalate dehydratase small subunit: leuD.
* alpha-Isopropylmalate <=> 2-Isopropylmaleate. alpha-Isopropylmalate <=> 2-Isopropylmaleate + H2O (R03968, EC 4.2.1.33). Catalysed by 3-isopropylmalate/(R)-2-methylmalate dehydratase large subunit: LLNZ_06625; 3-isopropylmalate/(R)-2-methylmalate dehydratase small subunit: leuD.
* (2R,3S)-3-Isopropylmalate <=> 2-Isopropylmaleate. (2R,3S)-3-Isopropylmalate <=> 2-Isopropylmaleate + H2O (R04001, EC 4.2.1.33). Catalysed by 3-isopropylmalate/(R)-2-methylmalate dehydratase large subunit: LLNZ_06625; 3-isopropylmalate/(R)-2-methylmalate dehydratase small subunit: leuD.
* 3-Methyl-2-oxobutanoic acid <=> L-Valine. L-Valine + Pyruvate <=> 3-Methyl-2-oxobutanoic acid + L-Alanine (R01215, EC 2.6.1.66). Catalysed by alanine-synthesizing transaminase: LLNZ_00905.
* L-Leucine <=> 4-Methyl-2-oxopentanoate. L-Leucine + 2-Oxoglutarate <=> 4-Methyl-2-oxopentanoate + L-Glutamate (R01090, EC 2.6.1.42). Catalysed by branched-chain amino acid aminotransferase: LLNZ_06080.

Modules complete in this genome:
* Valine/isoleucine biosynthesis, pyruvate => valine / 2-oxobutanoate => isoleucine (M00019)
* Isoleucine biosynthesis, threonine => 2-oxobutanoate => isoleucine (M00570)
